Fatty acid degradation - Candidatus Nitrosopumilus sp. SW
KEGG pathway niw00071
Organism: Candidatus Nitrosopumilus sp. SW (Prokaryotes > Archaea > Nitrososphaerota > Nitrosopumilus)
Genes are placed on KEGG's reference pathway by orthology. The organism may not use every step.
Class: Metabolism > Lipid metabolism

[Reactions]
- 3-Oxohexanoyl-CoA <=> Butanoyl-CoA + Acetyl-CoA. Acetyl-CoA + Butanoyl-CoA <=> CoA + 3-Oxohexanoyl-CoA (R01177, EC 2.3.1.9). Catalysed by acetyl-CoA C-acetyltransferase: Nisw_00545, Nisw_05730.
- Acetoacetyl-CoA <=> Acetyl-CoA. 2 Acetyl-CoA <=> CoA + Acetoacetyl-CoA (R00238, EC 2.3.1.9). Catalysed by acetyl-CoA C-acetyltransferase: Nisw_00545, Nisw_05730.
- Primary alcohol <=> Aldehyde. Primary alcohol + NAD+ <=> Aldehyde + NADH + H+ (R00623, EC 1.1.1.1). Catalysed by alcohol dehydrogenase, propanol-preferring: Nisw_02270, Nisw_07690.
